Glutamate metabolism in an organism or community that the file does not name
Subsystem of E. coli iJR904 (bioasp/meneco-pp), a genome-scale metabolic model of an organism or community that the file does not name. It holds 6 reactions.
The model file names no subsystems; reactions are grouped by the subsystem or pathway that their identifiers have in BiGG, VMH, KEGG or MetaCyc, so a group may be only a fragment of its pathway.

1. Glutaminase (GLUNpp), EC 1.4.1.13, 1.4.7.1, 3.5.1.2
   gln-L + H2O => Ammonium + glu-L  (periplasm)

2. Glutamine synthetase (GLNS), EC 6.3.1.2
   ATP C10H12N5O13P3 + glu-L + Ammonium => ADP C10H12N5O10P2 + H+ + Phosphate + gln-L  (cytosol)

3. Glutaminase (GLUN), EC 1.4.1.13, 1.4.7.1, 3.5.1.2
   gln-L + H2O => glu-L + Ammonium  (cytosol)

4. Glutamate Decarboxylase (GLUDC), EC 4.1.1.15
   glu-L + H+ => CO2 + 4-Aminobutanoate  (cytosol)

5. Glutamate dehydrogenase (NADP) (GLUDy), EC 1.4.1.13, 1.4.1.3, 1.4.1.4
   glu-L + H2O + NADP+ <=> H+ + 2-Oxoglutarate + NADPH + Ammonium  (cytosol)

6. Glutamate synthase (NADPH) (GLUSy), EC 1.4.1.13
   2-Oxoglutarate + gln-L + H+ + NADPH => NADP+ + 2 glu-L  (cytosol)